Gut microbiome atlas model msp_0222: alpha-Linolenic acid metabolism
Organism: [Clostridium] sp. CAG:354 28 25 (metagenomic species pangenome msp_0222)
6 reactions.
The model file names no subsystems; reactions are grouped by the subsystem or pathway that their identifiers have in BiGG, VMH, KEGG or MetaCyc, so a group may be only a fragment of its pathway.

reaction | equation | compartment | EC | gene rule | PMID
rxn07679 | H2O + trans-2-Enoyl-OPC8-CoA => 3-Hydroxy-OPC8-CoA | cytosol | 4.2.1.17, 4.2.1.74 | - | -
rxn07680 | NADH + H+ + 3-Oxo-OPC8-CoA => NAD + 3-Hydroxy-OPC8-CoA | cytosol | 1.1.1.35, 1.1.1.211 | - | -
rxn07683 | H2O + trans-2-Enoyl-OPC6-CoA => 3-Hydroxy-OPC6-CoA | cytosol | 4.2.1.17, 4.2.1.74 | - | -
rxn07684 | NADH + H+ + 3-Oxo-OPC6-CoA => NAD + 3-Hydroxy-OPC6-CoA | cytosol | 1.1.1.35, 1.1.1.211 | - | -
rxn07687 | H2O + trans-2-Enoyl-OPC4-CoA => 3-Hydroxy-OPC4-CoA | cytosol | 4.2.1.17, 4.2.1.74 | - | -
rxn07688 | NADH + H+ + 3-Oxo-OPC4-CoA => NAD + 3-Hydroxy-OPC4-CoA | cytosol | 1.1.1.35, 1.1.1.211 | - | -